One subsystem of 742766.3 (emmamglass/ProbioticsAndWomensHealth), a genome-scale metabolic model of Dysgonomonas gadei ATCC BAA-286: 24 reactions and 26 genes.
The model file names no subsystems; reactions are grouped by the subsystem or pathway that their identifiers have in BiGG, VMH, KEGG or MetaCyc, so a group may be only a fragment of its pathway.
Identifiers like dys:G7050_17590 are KEGG genes, often of other species, which seem to stand in for this genome's matching genes.

1. L-Serine hydro-lyase (deaminating), EC 4.3.1.17
   L-Serine <=> Dehydroalanine + H2O  (cytosol)
   Genes: dys:G7050_17590

2. Homoserine O-Succinyltransferase, EC 2.3.1.46
   L-Homoserine + Succinyl-CoA => O-Succinyl-L-homoserine + CoA  (cytosol)
   Genes: stha:NCTC11429_04189

3. METBALT-RXN, EC 2.5.1.48, 4.3.1.-
   H2O + O-Succinyl-L-homoserine => 2-Oxobutyrate + NH3 + Succinate + H+  (cytosol)
   Genes: evi:Echvi_4510

4. O-Succinylhomoserine (Thiol)-Lyase, EC 2.5.1.48, 4.2.99.9
   L-Cysteine + O-Succinyl-L-homoserine => (2R)-2-azaniumyl-4-{[(2R)-2-azaniumyl-2-carboxylatoethyl]sulfanyl}butanoate + Succinate + H+  (cytosol)
   Genes: evi:Echvi_4510

5. Beta-cystathionase, EC 4.4.1.8
   H2O + (2R)-2-azaniumyl-4-{[(2R)-2-azaniumyl-2-carboxylatoethyl]sulfanyl}butanoate => NH3 + Pyruvate + Homocysteine  (cytosol)
   Genes: dys:G7050_15230 or fno:Fnod_0217

6. L-Cystine L-Cysteine-Lyase (Deaminating), EC 4.4.1.1, 4.4.1.8
   L-Cystine + H2O <=> Thiocysteine + NH3 + Pyruvate  (cytosol)
   Genes: dys:G7050_15230 or fno:Fnod_0217

7. 5-Methyltetrahydrofolate:L-homocysteine S-methyltransferase, EC 2.1.1.13
   5-Methyltetrahydrofolate + Homocysteine <=> L-Methionine + Tetrahydrofolate  (cytosol)
   Genes: daa:AKL17_2636 or dys:G7050_03855

8. L-methionine:oxidized-thioredoxin S-oxidoreductase, EC 1.8.4.13, 1.8.4.14
   H2O + L-Methionine + trdox <=> L-Methionine S-oxide + trdrd  (cytosol)
   Genes: nso:NIASO_04055

9. L-Methionine methanethiol-lyase (deaminating), EC 4.4.1.11
   H2O + L-Methionine => MTTL + NH3 + 2-Oxobutyrate  (cytosol)
   Genes: cbi:CLJ_B0032

10. 2-keto-4-methylthiobutyrate transamination, EC 2.6.1.5, 2.6.1.57
   4-methylthio 2-oxobutyrate + L-Glutamate <=> 2-Oxoglutarate + L-Methionine  (cytosol)
   Genes: mdv:C5Q96_00430

11. L-Cysteate:2-oxoglutarate aminotransferase, EC 2.6.1.1
   L-Cysteate + 2-Oxoglutarate <=> 3-Sulfopyruvate + L-Glutamate  (cytosol)
   Genes: leq:BCB68_08745 or dys:G7050_14645 or dys:G7050_16325

12. 3-Sulfino-L-Alanine:2-Oxoglutarate Aminotransferase, EC 2.6.1.1
   3-Sulfinoalanine + 2-Oxoglutarate <=> 3-Sulfinopyruvate + L-Glutamate  (cytosol)
   Genes: leq:BCB68_08745 or dys:G7050_14645 or dys:G7050_16325

13. CGT, EC 2.6.1.1, 2.6.1.3
   Mercaptopyruvate + L-Glutamate <=> 2-Oxoglutarate + L-Cysteine  (cytosol)
   Genes: leq:BCB68_08745 or dys:G7050_14645 or dys:G7050_16325

14. O-Acetyl-L-Homoserine Succinate-Lyase (Adding Cysteine), EC 2.5.1.48
   L-Cysteine + O-Acetyl-L-homoserine => Acetate + H+ + Cystathionine  (cytosol)
   Genes: evi:Echvi_4510

15. L-Cysteine Hydrogen-Sulfide-Lyase (Deaminating; Pyruvate-Forming), EC 4.1.99.1, 4.4.1.1, 4.4.1.28
   H2O + L-Cysteine => NH3 + Pyruvate + H+ + H2S  (cytosol)
   Genes: dys:G7050_15230 or mvu:Metvu_0638 or fno:Fnod_0217

16. Cysteine Synthase, EC 2.5.1.47, 2.5.1.65
   H2S + O-Acetyl-L-serine => Acetate + L-Cysteine  (cytosol)
   Genes: dys:G7050_08075 or pfla:Pflav_073950 or dys:G7050_08070

17. O-Acetyl-L-Homoserine:Hydrogen Sulfide S-(3-Amino-3-Carboxypropyl)Transferase, EC 2.5.1.49, 4.2.99.10
   H2S + O-Acetyl-L-homoserine => Homocysteine + Acetate  (cytosol)
   Genes: dys:G7050_13870

18. ADENOSYLHOMOCYSTEINASE-RXN, EC 3.3.1.1
   H2O + S-Adenosyl-homocysteine <=> Homocysteine + Adenosine  (cytosol)
   Genes: dys:G7050_09055

19. (R)-2-hydroxyacid:NAD+ oxidoreductase, EC 1.1.1.272, 1.1.1.337
   (2R)-3-Sulfolactate + NAD <=> NADH + H+ + 3-Sulfopyruvate  (cytosol)
   Genes: dys:G7050_16555

20. Methionine Adenosyltransferase, EC 2.5.1.6
   H2O + ATP + L-Methionine => Phosphate + PPi + S-Adenosyl-L-methionine + H+  (cytosol)
   Genes: dys:G7050_13385

21. DNA (cytosine-5-)-methyltransferase, EC 2.1.1.37
   DNA cytosine + S-Adenosyl-L-methionine <=> DNA 5-methylcytosine + S-Adenosyl-homocysteine + H+  (cytosol)
   Genes: plh:VT85_23895 or leq:BCB68_09495

22. Acetyl-CoA:L-homoserine O-acetyltransferase, EC 2.3.1.31
   Acetyl-CoA + L-Homoserine => O-Acetyl-L-homoserine + CoA  (cytosol)
   Genes: stha:NCTC11429_04189

23. Serine Acetyltransferase, EC 2.3.1.30
   Acetyl-CoA + L-Serine <=> CoA + O-Acetyl-L-serine  (cytosol)
   Genes: dys:G7050_16415 or cyj:Cyan7822_5211

24. S-Methyl-5'-Thioadenosine:Phosphate S-Methyl-5-Thio-Alpha-D-Ribosyl-Transferase, EC 2.4.2.28
   methylthioribose-1-phosphate + Adenine => 5-Methylthioadenosine + Phosphate  (cytosol)
   Genes: thef:E1B22_09150

Genes: dys:G7050_17590, stha:NCTC11429_04189, dys:G7050_08075, pfla:Pflav_073950, dys:G7050_08070, dys:G7050_13870, dys:G7050_16415, cyj:Cyan7822_5211, evi:Echvi_4510, nso:NIASO_04055, cbi:CLJ_B0032, daa:AKL17_2636, dys:G7050_03855, mdv:C5Q96_00430, leq:BCB68_08745, dys:G7050_14645, dys:G7050_16325, plh:VT85_23895, leq:BCB68_09495, dys:G7050_15230, mvu:Metvu_0638, fno:Fnod_0217, dys:G7050_09055, dys:G7050_13385, dys:G7050_16555, thef:E1B22_09150

Subsystem: Cysteine and methionine metabolism